Cardiolipin Biosynthesis CL(20:2(11Z,14Z)/20:4(5Z,8Z,11Z,14Z)/22:5(7Z,10Z,13Z,16Z,19Z)/18:2(9Z,12Z)) (SMP0335862)

Organism: Mus musculus
Category: Metabolite Pathway / Metabolic

Description
Cardiolipin (CL) is an important component of the inner mitochondrial membrane where it constitutes about 20% of the total lipid composition. It is essential for the optimal function of numerous enzymes that are involved in mitochondrial energy metabolism (Wikipedia). Cardiolipin biosynthesis occurs mainly in the mitochondria, but there also exists an alternative synthesis route for CDP-diacylglycerol that takes place in the endoplasmic reticulum. This second route may supplement this pathway. All membrane-localized enzymes are coloured dark green in the image. First, dihydroxyacetone phosphate (or glycerone phosphate) from glycolysis is used by the cytosolic enzyme glycerol-3-phosphate dehydrogenase [NAD(+)] to synthesize sn-glycerol 3-phosphate. Second, the mitochondrial outer membrane enzyme glycerol-3-phosphate acyltransferase esterifies an acyl-group to the sn-1 position of sn-glycerol 3-phosphate to form 1-acyl-sn-glycerol 3-phosphate (lysophosphatidic acid or LPA). Third, the enzyme 1-acyl-sn-glycerol-3-phosphate acyltransferase converts LPA into phosphatidic acid (PA or 1,2-diacyl-sn-glycerol 3-phosphate) by esterifying an acyl-group to the sn-2 position of the glycerol backbone. PA is then transferred to the inner mitochondrial membrane to continue cardiolipin synthesis. Fourth, magnesium-dependent phosphatidate cytidylyltransferase catalyzes the conversion of PA into CDP-diacylglycerol. Fifth, CDP-diacylglycerol--glycerol-3-phosphate 3-phosphatidyltransferase synthesizes phosphatidylglycerophosphate (PGP). Sixth, phosphatidylglycerophosphatase and protein-tyrosine phosphatase dephosphorylates PGP to form phosphatidylglycerol (PG). Last, cardiolipin synthase catalyzes the synthesis of cardiolipin by transferring a phosphatidyl group from a second CDP-diacylglycerol to PG. It requires a divalent metal cation cofactor.

References
PMID 3027100, PMID 3755721, PMID 3015943, PMID 1721057, PMID 16682971, PMID 16141072